# Cardiolipin Biosynthesis CL(a-13:0/a-13:0/i-14:0/i-15:0) (SMP0043796, PW044700)

Organism: Homo sapiens
Category: Metabolite Pathway / Disease

## Summary
Cardiolipin (CL) is an important component of the inner mitochondrial membrane where it constitutes about 20% of the total lipid composition. It is essential for the optimal function of numerous enzymes that are involved in mitochondrial energy metabolism. (Wikipedia) Cardiolipin biosynthesis occurs mainly in the mitochondria, but there also exists an alternative synthesis route for CDP-diacylglycerol that takes place in the endoplasmic reticulum. This second route may supplement this pathway. All membrane-localized enzymes are coloured dark green in the image. First, dihydroxyacetone phosphate (or glycerone phosphate) from glycolysis is used by the cytosolic enzyme glycerol-3-phosphate dehydrogenase [NAD(+)] to synthesize sn-glycerol 3-phosphate. Second, the mitochondrial outer membrane enzyme glycerol-3-phosphate acyltransferase esterifies an acyl-group to the sn-1 position of sn-glycerol 3-phosphate to form 1-acyl-sn-glycerol 3-phosphate (lysophosphatidic acid or LPA). Third, the enzyme 1-acyl-sn-glycerol-3-phosphate acyltransferase converts LPA into phosphatidic acid (PA or 1,2-diacyl-sn-glycerol 3-phosphate) by esterifying an acyl-group to the sn-2 position of the glycerol backbone. PA is then transferred to the inner mitochondrial membrane to continue cardiolipin synthesis. Fourth, magnesium-dependent phosphatidate cytidylyltransferase catalyzes the conversion of PA into CDP-diacylglycerol. Fifth, CDP-diacylglycerol--glycerol-3-phosphate 3-phosphatidyltransferase synthesizes phosphatidylglycerophosphate (PGP). Sixth, phosphatidylglycerophosphatase and protein-tyrosine phosphatase dephosphorylates PGP to form phosphatidylglycerol (PG). Last, cardiolipin synthase catalyzes the synthesis of cardiolipin by transferring a phosphatidyl group from a second CDP-diacylglycerol to PG. It requires a divalent metal cation cofactor. Newly synthesized cardiolipins undergo remodeling, a process carried out by the enzyme tafazzin. A mutated tafazzin gene disrupts this post-synthetic remodeling and causes Barth syndrome (BTHS), an X-linked human disease (PMID: 16973164). BTHS patients seem to lack acyl specificity and consequently, many potential cardiolipin species can exist (PMID: 16226238).

## Proteins
Phosphatidate cytidylyltransferase 2 (CDS2, O95674); Cardiolipin synthase (CRLS1, Q9UJA2); CDP-diacylglycerol--glycerol-3-phosphate 3-phosphatidyltransferase, mitochondrial (PGS1, Q32NB8); Glycerol-3-phosphate acyltransferase 1, mitochondrial (GPAM, Q9HCL2); Glycerol-3-phosphate dehydrogenase [NAD(+)], cytoplasmic (GPD1, P21695); Phosphatidylglycerophosphatase and protein-tyrosine phosphatase 1 (PTPMT1, Q8WUK0); 1-acyl-sn-glycerol-3-phosphate acyltransferase epsilon (AGPAT5, Q9NUQ2)

## Metabolites
Anteisotridecanoyl-CoA; CDP-DG(a-13:0/a-13:0); CDP-DG(i-14:0/i-15:0); CL(a-13:0/a-13:0/i-14:0/i-15:0); Coenzyme A; Cytidine monophosphate; Cytidine triphosphate; Dihydroxyacetone phosphate; Glycerol 3-phosphate; Hydrogen Ion; LPA(a-13:0/0:0); NAD; NADH; PA(a-13:0/a-13:0); PG(a-13:0/a-13:0); PGP(a-13:0/a-13:0); Phosphate; Pyrophosphate; Water

## Steps
1. NADH + Dihydroxyacetone phosphate + Hydrogen Ion => NAD + Glycerol 3-phosphate; enzyme: Glycerol-3-phosphate dehydrogenase [NAD(+)], cytoplasmic (GPD1)
2. Anteisotridecanoyl-CoA + Glycerol 3-phosphate => Coenzyme A + LPA(a-13:0/0:0); enzyme: Glycerol-3-phosphate acyltransferase 1, mitochondrial (GPAM)
3. Anteisotridecanoyl-CoA + LPA(a-13:0/0:0) => Coenzyme A + PA(a-13:0/a-13:0); enzyme: 1-acyl-sn-glycerol-3-phosphate acyltransferase epsilon (AGPAT5)
4. Cytidine triphosphate + PA(a-13:0/a-13:0) => CDP-DG(a-13:0/a-13:0) + Pyrophosphate; enzyme: Phosphatidate cytidylyltransferase 2 (CDS2); EC 2.7.7.41
5. CDP-DG(a-13:0/a-13:0) + Glycerol 3-phosphate => Cytidine monophosphate + PGP(a-13:0/a-13:0); enzyme: CDP-diacylglycerol--glycerol-3-phosphate 3-phosphatidyltransferase, mitochondrial (PGS1); EC 2.7.8.5
6. Water + PGP(a-13:0/a-13:0) => Phosphate + PG(a-13:0/a-13:0); enzyme: Phosphatidylglycerophosphatase and protein-tyrosine phosphatase 1 (PTPMT1)
7. CDP-DG(i-14:0/i-15:0) + PG(a-13:0/a-13:0) => Cytidine monophosphate + CL(a-13:0/a-13:0/i-14:0/i-15:0); enzyme: Cardiolipin synthase (CRLS1)

## Linked pathways
Glycolysis via Dihydroxyacetone phosphate

## References
PMID 16678169, PMID 21173190, PMID 22409430, PMID 18238778, PMID 16460752, PMID 24549054, PMID 7772607, PMID 14702039, PMID 17974005